One subsystem of 568813.3 (emmamglass/Bacterial_Pathogens_GENRE_Database), a genome-scale metabolic model of Streptococcus suis SC84: 10 reactions and 12 genes.
The model file names no subsystems; reactions are grouped by the subsystem or pathway that their identifiers have in BiGG, VMH, KEGG or MetaCyc, so a group may be only a fragment of its pathway.
Identifiers like ssu:SSU05_0014 are KEGG genes, often of other species, which seem to stand in for this genome's matching genes.

- PRPP + 6-Methylmercaptopurine <=> 6-Methylthioinosine-5'-monophosphate + PPi + H+ in the cytosol. 6-Methylthiopurine 5'-Monophosphate Ribonucleotide:Diphosphate Phospho-D-Ribosyltransferase (EC 2.4.2.8), encoded by ssu:SSU05_0014.
- Mercaptopurine + PRPP <=> 6-Thioinosine 5'-monophosphate + PPi + H+ in the cytosol. 6-Thioinosine 5'-Monophosphate:Diphosphate Phospho-D-Ribosyltransferase (EC 2.4.2.8), encoded by ssu:SSU05_0014.
- 6-Thioinosine 5'-monophosphate + H2O + NAD <=> 6-Thioxanthine 5'-monophosphate + NADH + H+ in the cytosol. 6-thioinosine 5'-monophosphate:NAD+ oxidoreductase (EC 1.1.1.205), encoded by ssb:SSUBM407_2025 or mfv:Mfer_0194.
- H2O + ATP + L-Glutamine + 6-Thioxanthine 5'-monophosphate <=> 6-Thioguanosine monophosphate + PPi + AMP + L-Glutamate + 3 H+ in the cytosol. 6-Thioxanthine 5'-Monophosphate:L-Glutamine Amido-Ligase (Amp-Forming) (EC 6.3.5.2), encoded by ssb:SSUBM407_1031 or chv:CHELV3228_0390.
- Thioguanine + PRPP <=> 6-Thioguanosine monophosphate + PPi + H+ in the cytosol. 6-Thioguanosine Monophosphate:Diphosphate Phospho-D-Ribosyltransferase (EC 2.4.2.8), encoded by ssu:SSU05_0014.
- Floxuridine + ATP <=> 5-Fluorodeoxyuridine monophosphate + ADP + H+ in the cytosol. ATP:5-fluorodeoxyuridine 5'-phosphotransferase (EC 2.7.1.21), encoded by ssb:SSUBM407_1046.
- 5'-Deoxy-5-fluorocytidine + H2O + H+ <=> Doxifluridine + NH3 in the cytosol. 5'-deoxy-5-fluorocytidine aminohydrolase (EC 3.5.4.5), encoded by fpr:FP2_09840 or ssb:SSUBM407_0848 or sagp:V193_04415.
- 5-FU + Ribose 1-phosphate => 5-Fluorouridine + Phosphate in the cytosol. 5-fluorouridine:phosphate alpha-D-ribosyltransferase (EC 2.4.2.3), encoded by ssb:SSUBM407_1142.
- 5-Fluorouridine + ATP <=> 5-Fluorouridine monophosphate + ADP + H+ in the cytosol. ATP:5-fluorouridine 5'-phosphotransferase (EC 2.7.1.48), encoded by ssb:SSUBM407_1521.
- SN-38G + H2O <=> SN-38 + beta-D-Glucuronic acid in the cytosol. SN38 glucuronide glucuronosohydrolase (EC 3.2.1.31), encoded by ssb:SSUBM407_0780.

Subsystem: Drug metabolism - other enzymes